Arginine and proline metabolism in an organism or community that the file does not name
Subsystem of 1114 (emmaatlls/git_repository_emma), a genome-scale metabolic model of an organism or community that the file does not name. It holds 31 reactions and 25 genes.
The model file names no subsystems; reactions are grouped by the subsystem or pathway that their identifiers have in BiGG, VMH, KEGG or MetaCyc, so a group may be only a fragment of its pathway.

1. Acetylornithine deacetylase (ACODA), EC 3.5.1.14, 3.5.1.16
   N2-Acetyl-L-ornithine + H2O -> Acetate + Ornithine  (cytosol)
   Genes: OCMEHE_02654 or OCMEHE_03122
   Rhea 15941, 15942; KEGG R00669; MetaNetX MNXR95377

2. Ornithine carbamoyltransferase (OCBT), EC 2.1.3.3
   Carbamoyl phosphate + Ornithine <-> L-Citrulline + H+ + Phosphate  (cytosol)
   Genes: OCMEHE_02965
   Rhea 19513, 19514; KEGG R01398; MetaNetX MNXR102137

3. Argininosuccinate synthase (ARGSS), EC 6.3.4.5
   L-Aspartate + ATP + L-Citrulline -> AMP + N(omega)-(L-Arginino)succinate + H+ + Diphosphate  (cytosol)
   Genes: OCMEHE_02964
   Rhea 10932, 10933; KEGG R01954; MetaNetX MNXR138060

4. Argininosuccinate lyase (ARGSL), EC 4.3.2.1
   N(omega)-(L-Arginino)succinate <-> L-Arginine + Fumarate  (cytosol)
   Genes: OCMEHE_02963
   Rhea 24020, 24021; KEGG R01086; MetaNetX MNXR138059

5. Acetylornithine transaminase (ACOTA), EC 2.6.1.11
   N2-Acetyl-L-ornithine + 2-Oxoglutarate <-> N-Acetyl-L-glutamate 5-semialdehyde + L-Glutamate  (cytosol)
   Genes: OCMEHE_02966
   Rhea 18049, 18050; KEGG R02283; MetaNetX MNXR95388

6. N-acetyl-g-glutamyl-phosphate reductase (AGPR), EC 1.2.1.38
   N-Acetyl-L-glutamate 5-semialdehyde + NADP+ + Phosphate <-> N-Acetyl-L-glutamyl 5-phosphate + H+ + NADPH  (cytosol)
   Genes: OCMEHE_02969
   Rhea 21588, 21589; KEGG R03443; MetaNetX MNXR95530

7. N-acetylglutamate synthase (ACGS), EC 2.3.1.1
   Acetyl-CoA + L-Glutamate -> N-Acetyl-L-glutamate + CoA + H+  (cytosol)
   Genes: OCMEHE_00806
   Rhea 24292, 24293; KEGG R00259; MetaNetX MNXR95259

8. Acetylglutamate kinase (ACGK), EC 2.7.2.8
   N-Acetyl-L-glutamate + ATP -> N-Acetyl-L-glutamyl 5-phosphate + ADP  (cytosol)
   Genes: OCMEHE_02967
   Rhea 14629, 14630; KEGG R02649; MetaNetX MNXR95256

9. Glutamate 5-kinase (GLU5K), EC 2.7.2.11
   ATP + L-Glutamate -> ADP + L-Glutamate 5-phosphate  (cytosol)
   Genes: OCMEHE_02255
   Rhea 14877, 14878; KEGG R00239; MetaNetX MNXR100277

10. Glutamate-5-semialdehyde dehydrogenase (G5SD), EC 1.2.1.41
   L-Glutamate 5-phosphate + H+ + NADPH -> L-Glutamate 5-semialdehyde + NADP+ + Phosphate  (cytosol)
   Genes: OCMEHE_02256
   Rhea 19541, 19542; KEGG R03313; MetaNetX MNXR99896

11. L-glutamate 5-semialdehyde dehydratase (spontaneous) (G5SADs)
   L-Glutamate 5-semialdehyde -> 1-Pyrroline-5-carboxylate + H2O + H+  (cytosol)
   Genes: none (spontaneous)
   Rhea 28234, 28235; KEGG R03314; MetaNetX MNXR99897

12. 1-pyrroline-5-carboxylate dehydrogenase (P5CD), EC 1.2.1.88, 1.5.1.12
   1-Pyrroline-5-carboxylate + 2 H2O + NAD+ -> L-Glutamate + H+ + NADH  (cytosol)
   Genes: OCMEHE_01093
   Rhea 16417, 16418; KEGG R00707; MetaNetX MNXR102301

13. Pyrroline-5-carboxylate reductase (P5CR), EC 1.5.1.2
   1-Pyrroline-5-carboxylate + 2 H+ + NADPH -> NADP+ + L-Proline  (cytosol)
   Genes: OCMEHE_00719
   Rhea 14109, 14110; KEGG R01251; MetaNetX MNXR102302

14. Proline dehydrogenase (PROD2), EC 1.5.-.-, 1.5.99.8
   FAD + L-Proline -> 1-Pyrroline-5-carboxylate + FADH2 + H+  (cytosol)
   Genes: OCMEHE_01093
   Rhea 26124, 26125; KEGG R10507; MetaNetX MNXR103187

15. Pyrroline-5-carboxylate reductase(nadh) (P5CRx), EC 1.5.1.2, 1.5.99.8
   1-Pyrroline-5-carboxylate + 2 H+ + NADH -> NAD+ + L-Proline  (cytosol)
   Genes: OCMEHE_00719
   Rhea 14105, 14106; KEGG R01248; MetaNetX MNXR102303

16. Glutamate 5 semialdehyde dehydrogenase (G5SD2), EC 1.2.1.41
   L-Glutamate 5-phosphate + H+ + NADH -> L-Glutamate 5-semialdehyde + NAD+ + Phosphate  (cytosol)
   Genes: OCMEHE_02256
   MetaNetX MNXR99898

17. Aminopeptidase (pro-gly) (AMPTASEPG)
   H2O + L-Prolinylglycine -> Glycine + L-Proline  (cytosol)
   Genes: OCMEHE_02580
   Rhea 28799, 28800; MetaNetX MNXR95829

18. Carbamoyl-phosphate synthase (glutamine-hydrolysing) (CBPS), EC 6.3.5.5
   2 ATP + L-Glutamine + H2O + Bicarbonate -> 2 ADP + Carbamoyl phosphate + L-Glutamate + 2 H+ + Phosphate  (cytosol)
   Genes: OCMEHE_02810 and OCMEHE_02811
   Rhea 18633, 18634; KEGG R00575; MetaNetX MNXR96485

19. Putrescine acetyltransferase (PTRCAT1), EC 2.3.1.57
   Acetyl-CoA + Putrescine -> N Acetylputrescine + CoA + H+  (cytosol)
   Genes: OCMEHE_02234
   Rhea 25181, 25182; KEGG R01154; MetaNetX MNXR103335

20. N acetylputrescine oxygen oxireductase  deaminating (APRTO2), EC 1.4.3.4
   N Acetylputrescine + H2O + O2 -> Hydrogen peroxide + N4 Acetylaminobutanal + Ammonium  (cytosol)
   KEGG R04025; MetaNetX MNXR95900

21. N4 AcetylaminobutanalNAD oxidoreductase (NABTNO), EC 1.2.1.3
   H2O + N4 Acetylaminobutanal + NAD+ -> 4 Acetamidobutanoate + 2 H+ + NADH  (cytosol)
   Genes: OCMEHE_02435
   Rhea 31231, 31232; KEGG R05050; MetaNetX MNXR101805

22. Putrescine Transaminase (PTRCTA), EC 2.6.1.29, 2.6.1.82
   2-Oxoglutarate + Putrescine -> 4-Aminobutanal + L-Glutamate  (cytosol)
   Genes: OCMEHE_03175
   Rhea 23816, 23817; KEGG R01155; MetaNetX MNXR103337

23. Aminobutyraldehyde dehydrogenase (ABUTD), EC 1.2.1.-, 1.2.1.19, 1.2.1.3
   4-Aminobutanal + H2O + NAD+ -> 4-Aminobutanoate + 2 H+ + NADH  (cytosol)
   Genes: OCMEHE_02435 or OCMEHE_03002 or OCMEHE_03172
   Rhea 19105, 19106; KEGG R02549; MetaNetX MNXR95191

24. 4-aminobutyrate transaminase (ABTA), EC 2.6.1.19
   4-Aminobutanoate + 2-Oxoglutarate -> L-Glutamate + Succinic semialdehyde  (cytosol)
   Genes: OCMEHE_03155
   Rhea 23352, 23353; KEGG R01648; MetaNetX MNXR95186

25. Succinate-semialdehyde dehydrogenase (NAD) (SSALx), EC 1.2.1.16, 1.2.1.24
   H2O + NAD+ + Succinic semialdehyde -> 2 H+ + NADH + Succinate  (cytosol)
   Genes: OCMEHE_00189 and OCMEHE_01586
   Rhea 13217, 13218; KEGG R00713; MetaNetX MNXR104540

26. Succinate-semialdehyde dehydrogenase (NADP) (SSALy), EC 1.2.1.16, 1.2.1.79
   H2O + NADP+ + Succinic semialdehyde -> 2 H+ + NADPH + Succinate  (cytosol)
   Genes: OCMEHE_00189 or OCMEHE_01586
   Rhea 13213, 13214; KEGG R00714; MetaNetX MNXR104541

27. L erythro 4 Hydroxyglutamate2 oxoglutarate aminotransferase (EHGLAT), EC 2.6.1.23
   2-Oxoglutarate + L erythro 4 Hydroxyglutamate -> 4 Hydroxy 2 oxoglutarate + L-Glutamate  (cytosol)
   Genes: OCMEHE_00592
   MetaNetX MNXR97908

28. L hydroxyproline reductase  NAD (HPROa), EC 1.5.1.12, 1.5.1.2
   L 1 Pyrroline 3 hydroxy 5 carboxylate + 2 H+ + NADH -> Trans 4 Hydroxy L proline + NAD+  (cytosol)
   Genes: OCMEHE_00719
   KEGG R03291; MetaNetX MNXR100698

29. L hydroxyproline reductase  NADP (HPROb), EC 1.5.1.12, 1.5.1.2
   L 1 Pyrroline 3 hydroxy 5 carboxylate + 2 H+ + NADPH <-> Trans 4 Hydroxy L proline + NADP+  (cytosol)
   Genes: OCMEHE_00719
   KEGG R03293; MetaNetX MNXR100699

30. Trans-4-Hydroxy-L-proline:NAD+ 5-oxidoreductase Arginine and proline metabolism EC:1.5.1.2 (HPROx), EC 1.5.1.12
   Trans 4 Hydroxy L proline + NAD+ <-> L 1 Pyrroline 3 hydroxy 5 carboxylate + 2 H+ + NADH  (cytosol)
   Genes: OCMEHE_01093
   KEGG R03291; MetaNetX MNXR100698

31. L-1-pyrroline-3-hydroxy-5-carboxylate dehydrogenase (PHCD), EC 1.2.1.88, 1.5.1.12
   L 1 Pyrroline 3 hydroxy 5 carboxylate + 2 H2O + NAD+ -> L erythro 4 Hydroxyglutamate + H+ + NADH  (cytosol)
   Genes: OCMEHE_01093
   Rhea 31155, 31156; KEGG R04444; MetaNetX MNXR102616

Genes: OCMEHE_03155, OCMEHE_02435, OCMEHE_03002, OCMEHE_03172, OCMEHE_02967, OCMEHE_00806, OCMEHE_02654, OCMEHE_03122, OCMEHE_02966, OCMEHE_02969, OCMEHE_02580, OCMEHE_02963, OCMEHE_02964, OCMEHE_02810, OCMEHE_02811, OCMEHE_00592, OCMEHE_02256, OCMEHE_02255, OCMEHE_00719, OCMEHE_01093, OCMEHE_02965, OCMEHE_02234, OCMEHE_03175, OCMEHE_00189, OCMEHE_01586